One subsystem of iPN730_A (itsamit/Lachancea-kluyveri), a genome-scale metabolic model of an organism or community that the file does not name: 3 reactions and 3 genes.
The model file names no subsystems; reactions are grouped by the subsystem or pathway that their identifiers have in BiGG, VMH, KEGG or MetaCyc, so a group may be only a fragment of its pathway.

1. alkaline phosphatase Dihydroneopterin, EC 3.1.3.1
   7 8 Dihydroneopterin 3 triphosphate + 3 H2O => 3 Phosphate + Dihydroneopterin + 2 H plus  (cytosol)
   Genes: G_PCCGCIGL_07384

2. 4 amino 4 deoxychorismate synthase, EC 2.6.1.85
   L_Glutamine + Chorismate => L_Glutamate + ADC  (cytosol)
   Genes: G_PCCGCIGL_00078

3. 4 aminobenzoate synthase, EC 4.1.3.38
   ADC => ABEE + Pyruvate + H plus  (cytosol)
   Genes: G_PCCGCIGL_06814

Genes: G_PCCGCIGL_07384, G_PCCGCIGL_00078, G_PCCGCIGL_06814

Subsystem: Folate biosynthesis